filtered-Reactions.tbl (DriesClose/Validation-PaRMMoSaHN): fatty acid beta-oxidation V (unsaturated, odd number, di-isomerase-dependent)
Organism: an organism or community that the file does not name
5 reactions and 1 gene.

reaction | equation | compartment | EC | gene rule | PMID
rxn09475_c0: acyl-CoA oxidase (octadecanoyl-CoA), peroxisomal | H+ + O2 + strcoa => H2O2 + (2E)-Octadecenoyl-CoA | cytosol | 1.3.3.6 | BCPNCO_18270 | -
rxn09476_c0: acyl-CoA oxidase (hexadecanoyl-CoA), peroxisomal | O2 + Palmitoyl-CoA => H2O2 + (2E)-Hexadecenoyl-CoA | cytosol | 1.3.3.6 | BCPNCO_18270 | -
rxn09477_c0: acyl-CoA oxidase | O2 + Myristoyl-CoA => H2O2 + (2E)-Tetradecenoyl-CoA | cytosol | 1.3.3.6 | BCPNCO_18270 | -
rxn09478_c0: acyl-CoA oxidase (dodecanoyl-CoA), peroxisomal | O2 + Lauroyl-CoA => H2O2 + (2E)-Dodecenoyl-CoA | cytosol | 1.3.3.6 | BCPNCO_18270 | -
rxn09479_c0: acyl-CoA oxidase (decanoyl-CoA), peroxisomal | O2 + Decanoyl-CoA => H2O2 + (2E)-Decenoyl-CoA | cytosol | 1.3.3.6 | BCPNCO_18270 | -